Fatty Acid Metabolism in an organism or community that the file does not name
Subsystem of SRR9205931.asm1 (Gibbons-Lab/2021_microbiome_course_data), a genome-scale metabolic model of an organism or community that the file does not name. It holds 55 reactions and 11 genes.
The model file names no subsystems; reactions are grouped by the subsystem or pathway that their identifiers have in BiGG, VMH, KEGG or MetaCyc, so a group may be only a fragment of its pathway.

1. 3 hydroxyacyl CoA dehydratase  3 hydroxynonanoyl CoA (ECOAH15)
   H2O + Nona 2 enoyl CoA <-> 3 Hydroxynonanoyl CoA  (cytosol)
   Genes: k141_52_9

2. 3 hydroxyacyl CoA dehydrogenase  3 oxononaryl CoA (HACD11i)
   3 Hydroxynonanoyl CoA + NAD+ -> 3 Oxononanoyl CoA + H+ + NADH  (cytosol)
   Genes: k141_15_24

3. 3 hydroxyacyl CoA dehydratase  3 hydroxy 6 acetylthiohexanoyl CoA (ECOAH23)
   6 acetylthiohex 2 enoyl CoA + H2O <-> 3 Hydroxy 6 acetylthiohexanoyl CoA  (cytosol)
   Genes: k141_52_9

4. 3 hydroxyacyl CoA dehydrogenase  3 oxo 6acetylthiohexanoyl CoA (HACD19i)
   3 Hydroxy 6 acetylthiohexanoyl CoA + NAD+ -> 3 Oxo 6 acetylthiohexanoyl CoA + H+ + NADH  (cytosol)
   Genes: k141_15_24

5. 3 hydroxyacyl CoA dehydratase  3 hydroxy  11Z  octadecenyl CoA (ECOAH25)
   3 hydroxy 11Z octadecenyl CoA <-> H2O + Trans cis octadeca 2 11 dienoyl CoA  (cytosol)
   Genes: k141_52_9

6. Acyl CoA dehydrogenase  vaccenyl CoA (ACOAD22f)
   FAD + Vaccenyl coenzyme A <-> FADH2 + Trans cis octadeca 2 11 dienoyl CoA  (cytosol)

7. 3 hydroxyacyl CoA dehydratase  3 hydroxy  7Z  tetradecenyl CoA (ECOAH27)
   S 3 hydroxy 7Z tetradecenyl CoA <-> H2O + Trans cis tetradeca 2 7 dienoyl CoA  (cytosol)
   Genes: k141_52_9

8. 3 hydroxyacyl CoA dehydratase  3 hydroxy  5Z  dodedecenyl CoA (ECOAH28)
   S 3 hydroxy 5Z dodedecenyl CoA <-> Trans cis dodedeca 2 5 dienoyl CoA + H2O  (cytosol)
   Genes: k141_52_9

9. 3 hydroxyacyl CoA dehydratase  3 hydroxy  5Z  tetradecenyl CoA (ECOAH31)
   3-hydroxy-(5Z)-dodecenoyl-CoA <-> H2O + Trans cis tetradeca 2 5 dienoyl CoA  (cytosol)
   Genes: k141_52_9

10. 3 hydroxyacyl CoA dehydratase  3 hydroxy  5Z 8Z  tetradec dienyl CoA (ECOAH36)
   S 3 hydroxy 5Z 8Z tetradecedienyl CoA <-> H2O + Trans cis cis tetradec 2 5 8 trienoyl CoA  (cytosol)
   Genes: k141_52_9

11. 3 hydroxyacyl CoA dehydratase  3 hydroxy  6Z  dodedecenyl CoA (ECOAH37)
   S 3 hydroxy 6Z dodedecenyl CoA <-> Trans cis dodedec 2 6 dienoyl CoA + H2O  (cytosol)
   Genes: k141_52_9

12. 3 hydroxyacyl CoA dehydratase  3 hydroxy  4Z  decenyl CoA (ECOAH38)
   3 Hydroxy 4Z decenoyl CoA <-> 2 trans 4 cis decadienoyl CoA + H2O  (cytosol)
   Genes: k141_52_9

13. Linoleoyl-CoA hydrolase (18:2(9Z,12Z)) (FACOAE1829Z12Z), EC 3.1.2.2
   H2O + Linoleic coenzyme A -> CoA + H+ + Linoleic acid (all cis C18:2) n-6  (cytosol)

14. Fatty acid  CoA ligase  tetradecenoate (FACOAL141), EC 6.2.1.3
   ATP + CoA + Tetradecenoate (n-C14:1) -> AMP + Diphosphate + Tetradecenoyl-CoA (n-C14:1CoA)  (cytosol)
   Genes: k141_14_249 or k141_31_34 or k141_39_38 or k141_61_3 or k141_68_7

15. Fatty acid CoA ligase  octadecenoate transport via vectoral Co A coupling (FACOAL181d11tpp)
   ATP [cytosol] + CoA [cytosol] + H+ [periplasm] + Vaccenic acid [periplasm] -> AMP [cytosol] + H+ [cytosol] + Diphosphate [cytosol] + Vaccenyl coenzyme A [cytosol]
   Genes: k141_14_249 or k141_34_8

16. Palmitoyl Coenzyme A Hydrolase (HMR_0260)
   H2O + Vaccenyl coenzyme A -> CoA + H+ + Vaccenic acid  (cytosol)

17. Fatty acid  CoA ligase  hexanoate (FACOAL60i)
   ATP + CoA + Hexanoate (n-C6:0) -> AMP + Hexanoyl-CoA (n-C6:0CoA) + Diphosphate  (cytosol)
   Genes: k141_14_249

18. Fatty acid  CoA ligase  heptanoate transport via vectoral Co A coupling (FACOAL70t2pp)
   ATP [cytosol] + CoA [cytosol] + H+ [periplasm] + Heptanoate [periplasm] -> AMP [cytosol] + H+ [cytosol] + Heptanoyl-COA [cytosol] + Diphosphate [cytosol]
   Genes: k141_14_249 or k141_34_8

19. Acyl CoA dehydrogenase  heptanoyl CoA (ACOAD10f)
   FAD + Heptanoyl-COA + 2 H+ <-> FADH2 + Hep 2 enoyl CoA  (cytosol)

20. 3 hydroxyacyl CoA dehydratase  3 hydroxyheptanoyl CoA (ECOAH14)
   H2O + Hep 2 enoyl CoA <-> 3 Hydroxyheptanoyl CoA  (cytosol)
   Genes: k141_52_9

21. 3 hydroxyacyl CoA dehydrogenase   3 oxoheptaryl CoA (HACD10i)
   3 Hydroxyheptanoyl CoA + NAD+ -> 3 oxoheptanoyl CoA + H+ + NADH  (cytosol)
   Genes: k141_15_24

22. Acetyl CoA C acyltransferase  3 oxoheptaryl CoA (KAT10)
   3 oxoheptanoyl CoA + CoA -> Acetyl-CoA + Pentanoyl-CoA  (cytosol)

23. Fatty acid synthase  n C80   lumped reaction (FAS80_L), EC 2.3.1.85
   Acetyl-CoA + 8 H+ + 3 Malonyl CoA + 6 NADPH -> 3 CO2 + 4 CoA + 2 H2O + 6 NADP+ + Octanoate (n-C8:0)  (cytosol)
   Genes: k141_11_58

24. Fatty acid synthase  n C100 (FAS100), EC 2.3.1.85
   3 H+ + Malonyl CoA + 2 NADPH + Octanoate (n-C8:0) -> CO2 + CoA + Decanoate (n-C10:0) + H2O + 2 NADP+  (cytosol)
   Genes: k141_11_58

25. Fatty acid synthase  n C120 (FAS120), EC 2.3.1.85
   Decanoate (n-C10:0) + 3 H+ + Malonyl CoA + 2 NADPH -> CO2 + CoA + Dodecanoate (n-C12:0) + H2O + 2 NADP+  (cytosol)
   Genes: k141_11_58

26. Fatty acid synthase  n C140 (FAS140), EC 2.3.1.85
   Dodecanoate (n-C12:0) + 3 H+ + Malonyl CoA + 2 NADPH -> CO2 + CoA + H2O + 2 NADP+ + Tetradecanoate (n-C14:0)  (cytosol)
   Genes: k141_11_58 or k141_64_173

27. Fatty acid synthase  n C160 (FAS160), EC 2.3.1.85
   3 H+ + Malonyl CoA + 2 NADPH + Tetradecanoate (n-C14:0) -> CO2 + CoA + H2O + Hexadecanoate (n-C16:0) + 2 NADP+  (cytosol)
   Genes: k141_11_58

28. Fatty acid synthase  n C180 (FAS180), EC 2.3.1.85
   3 H+ + Hexadecanoate (n-C16:0) + Malonyl CoA + 2 NADPH -> CO2 + CoA + H2O + 2 NADP+ + Octadecanoate (n-C18:0)  (cytosol)
   Genes: k141_11_58

29. Fatty acid synthase  n C181 (FAS181)
   4 H+ + Hexadecanoate (n-C16:0) + Malonyl CoA + 3 NADPH + O2 -> CO2 + CoA + 3 H2O + 3 NADP+ + Octadecenoate (n-C18:1)  (cytosol)
   Genes: k141_11_58

30. Fatty acid synthase  n C161 (FAS161)
   4 H+ + Malonyl CoA + 3 NADPH + O2 + Tetradecanoate (n-C14:0) -> CO2 + CoA + 3 H2O + Hexadecenoate (n-C16:1) + 3 NADP+  (cytosol)
   Genes: k141_11_58

31. Long-Chain-Fatty-Acid Coenzyme A Ligase (HMR_0188)
   ATP + CoA + Dodecanoate (n-C12:0) -> AMP + Dodecanoyl-CoA (n-C12:0CoA) + Diphosphate  (cytosol)
   Genes: k141_14_249 or k141_31_34 or k141_39_38 or k141_68_7

32. Fatty acid CoA thioesterase  pentanoate (FACOAE50)
   H2O + Pentanoyl-CoA -> CoA + H+ + Pentanoate  (cytosol)

33. Fatty acid  CoA ligase  pentanoate (FACOAL50i)
   ATP + CoA + Pentanoate -> AMP + Diphosphate + Pentanoyl-CoA  (cytosol)
   Genes: k141_14_249

34. Fatty acid CoA thioesterase  heptanoate (FACOAE70)
   H2O + Heptanoyl-COA -> CoA + H+ + Heptanoate  (cytosol)

35. Acyl-CoA synthetase (7:0) (FACOAL_70_c)
   ATP + CoA + Heptanoate -> AMP + Heptanoyl-COA + Diphosphate  (cytosol)
   Genes: k141_14_249 or k141_31_34

36. Fatty acid  CoA ligase  Phenyl pentanoate transport via vectoral Co A coupling (FACOALP50t2pp)
   ATP [cytosol] + CoA [cytosol] + H+ [periplasm] + 5 phenylvaleric acid [periplasm] -> AMP [cytosol] + H+ [cytosol] + Diphosphate [cytosol] + Phenyl Pentanoyl CoA Phe C50CoA [cytosol]
   Genes: k141_14_249 or k141_34_8

37. Acyl CoA dehydrogenase  Phenylpentanoyl CoA (ACOAD17f)
   FAD + Phenyl Pentanoyl CoA Phe C50CoA + 2 H+ <-> FADH2 + Phenyl pent 2 enoyl CoA  (cytosol)

38. Fatty acid  CoA ligase  Phenyl hexanoate transport via vectoral Co A coupling (FACOALP60t2pp)
   ATP [cytosol] + CoA [cytosol] + H+ [periplasm] + 6 Phenylhexanoic acid [periplasm] -> AMP [cytosol] + H+ [cytosol] + Phenyl Hexanoyl CoA Phe C160CoA [cytosol] + Diphosphate [cytosol]
   Genes: k141_14_249 or k141_34_8

39. Acyl CoA dehydrogenase  Phenylhexanoyl CoA (ACOAD16f)
   FAD + Phenyl Hexanoyl CoA Phe C160CoA + 2 H+ <-> FADH2 + Phenyl hexa 2 enoyl CoA  (cytosol)

40. Fatty acid  CoA ligase  Phenyl heptanoate transport via vectoral Co A coupling (FACOALP70t2pp)
   ATP [cytosol] + CoA [cytosol] + H+ [periplasm] + 7 Phenylheptanoic acid [periplasm] -> AMP [cytosol] + H+ [cytosol] + Phenyl Heptanoyl CoA Phe C70CoA [cytosol] + Diphosphate [cytosol]
   Genes: k141_14_249 or k141_34_8

41. Acyl CoA dehydrogenase  Phenylheptanoyl CoA (ACOAD15f)
   FAD + Phenyl Heptanoyl CoA Phe C70CoA + 2 H+ <-> FADH2 + Phenyl hepta 2 enoyl CoA  (cytosol)

42. Fatty acid  CoA ligase  Phenyl octanoate transport via vectoral Co A coupling (FACOALP80t2pp)
   ATP [cytosol] + CoA [cytosol] + H+ [periplasm] + 8 Phenyloctanoic acid [periplasm] -> AMP [cytosol] + H+ [cytosol] + Phenyl Octanoyl CoA Phe C80CoA [cytosol] + Diphosphate [cytosol]
   Genes: k141_14_249 or k141_34_8

43. Acyl CoA dehydrogenase  Phenyloctanoyl CoA (ACOAD14f)
   FAD + Phenyl Octanoyl CoA Phe C80CoA + 2 H+ <-> FADH2 + Phenyl octa 2 enoyl CoA  (cytosol)

44. 3 hydroxyacyl CoA dehydrogenase  3 oxo  11Z  octadecenyl CoA (HACD20i)
   3 hydroxy 11Z octadecenyl CoA + NAD+ -> 3 oxo 11Z octadecenyl CoA + H+ + NADH  (cytosol)
   Genes: k141_15_24

45. Acetyl CoA C acyltransferase  cis hexadec 9 enoyl CoA (KAT20)
   3 oxo 11Z octadecenyl CoA + CoA -> Acetyl-CoA + Hexadecenoyl-CoA (n-C16:1CoA)  (cytosol)

46. 3 hydroxyacyl CoA dehydrogenase  3 oxo  7Z  tetradecenyl CoA (HACD22i)
   S 3 hydroxy 7Z tetradecenyl CoA + NAD+ -> 3 oxo 7Z tetradecenyl CoA + H+ + NADH  (cytosol)
   Genes: k141_15_24

47. 3 hydroxyacyl CoA dehydrogenase  3 oxo  5Z  dodedecenyl CoA (HACD23i)
   S 3 hydroxy 5Z dodedecenyl CoA + NAD+ -> 3 oxo 5Z dodedecenyl CoA + H+ + NADH  (cytosol)
   Genes: k141_15_24

48. 3 hydroxyacyl CoA dehydrogenase  3 oxo  5Z  tetradecenyl CoA (HACD26i)
   3-hydroxy-(5Z)-dodecenoyl-CoA + NAD+ -> 3 oxo 5Z tetradecenyl CoA + H+ + NADH  (cytosol)
   Genes: k141_15_24

49. 3 hydroxyacyl CoA dehydrogenase  3 oxo  5Z 8Z  tetradec dienyl CoA (HACD31i)
   S 3 hydroxy 5Z 8Z tetradecedienyl CoA + NAD+ -> 3 oxo 5Z 8Z tetradec dienyl CoA + H+ + NADH  (cytosol)
   Genes: k141_15_24

50. 3 hydroxyacyl CoA dehydrogenase  3 oxo  6Z  dodedecenyl CoA (HACD32i)
   S 3 hydroxy 6Z dodedecenyl CoA + NAD+ -> 3 oxo 6Z dodedecenyl CoA + H+ + NADH  (cytosol)
   Genes: k141_15_24

51. 3 hydroxyacyl CoA dehydrogenase  3 oxo  4Z  decenyl CoA (HACD33i)
   3 Hydroxy 4Z decenoyl CoA + NAD+ -> 3 oxo 4Z decenoyl CoA + H+ + NADH  (cytosol)
   Genes: k141_15_24

52. Malonyl-CoA Decarboxylase cytoplasmic (MCD), EC 4.1.1.9
   H+ + Malonyl CoA -> Acetyl-CoA + CO2  (cytosol)
   Genes: k141_43_45

53. PLIPA1E180, EC 3.1.1.32
   H2O + Phosphatidylethanolamine (dioctadecanoyl, n-C18:0) -> 2-Acyl-sn-glycero-3-phosphoethanolamine (n-C18:0) + H+ + Octadecanoate (n-C18:0)  (cytosol)

54. Fatty acid CoA thioesterase  nonanoate (FACOAE90)
   H2O + Nonanoyl CoA -> CoA + H+ + Nonanoate  (cytosol)

55. Fatty acid  CoA ligase  nonanoic acid (FACOAL90i)
   ATP + CoA + Nonanoate -> AMP + Nonanoyl CoA + Diphosphate  (cytosol)
   Genes: k141_14_249

Genes: k141_52_9, k141_14_249, k141_31_34, k141_39_38, k141_61_3, k141_68_7, k141_34_8, k141_11_58, k141_64_173, k141_15_24, k141_43_45